Model Exported from COBRA Toolbox (emilpaulitz/PCM): MetaCyc:L-leucine degradation I
Organism: an organism or community that the file does not name
4 reactions and 14 genes.

1. L-Leucine:2-oxoglutarate aminotransferase, EC 2.6.1.42
   alpha-Ketoglutarate, 2-Oxoglutarate + L-Leucine <=> Glutamate + 4-Methyl-2-oxopentanoate  (chloroplast)
   Genes: HHK36_009709

2. 4-methyl-2-oxopentanoate:NAD+ oxidoreductase (CoA-mehtylpropanoylating), EC 1.2.1.25
   NAD+ + CoA + 4-Methyl-2-oxopentanoate => NADH + CO2, carbon dioxide + 3-Methylbutanoyl-CoA  (chloroplast)
   Genes: Potri.T029700 or Potri.010G011300 or Potri.005G185400 or Potri.008G219650 or Potri.008G219700 or Potri.005G064000 or Potri.008G100800
   Note: Evidence and GPR from Uniprot or BRENDA

3. (S)-3-hydroxy-3-methylglutaryl-CoA hydro-lyase (trans-3-methylglutaconyl-CoA-forming), EC 4.2.1.18
   (S)-3-Hydroxy-3-methylglutaryl-CoA => H2O, water + 3-Methylglutaconyl-CoA  (chloroplast)
   Genes: Potri.001G153300 or Potri.003G080800
   Note: Evidence and GPR from Uniprot or BRENDA

4. (S)-3-hydroxy-3-methylglutaryl-CoA acetoacetate-lyase (acetyl-CoA-forming), EC 4.1.3.4
   (S)-3-Hydroxy-3-methylglutaryl-CoA => [FA0705] CoA 2:0 [Acetyl coenzyme A] + 4 H+, proton + Acetoacetate  (chloroplast)
   Genes: Potri.001G274100 or Potri.009G068600 or Potri.006G036800 or Potri.016G035100
   Note: Evidence and GPR from Uniprot or BRENDA